One subsystem of 2774_or_mb1_mdr_rdr_dp_mb2_lib_bz_fix (JorgeAEP/JorgeEspejel_MasterThesis), a genome-scale metabolic model of an organism or community that the file does not name: 9 reactions and 12 genes.
The model file names no subsystems; reactions are grouped by the subsystem or pathway that their identifiers have in BiGG, VMH, KEGG or MetaCyc, so a group may be only a fragment of its pathway.

1. 3-hydroxyacyl-CoA dehydratase (3-hydroxyisobutyryl-CoA) (mitochondria), EC 4.2.1.17
   2-Methylprop-2-enoyl-CoA + H2O → (S)-3-Hydroxyisobutyryl-CoA  (cytosol)
   Genes: LFDGHD_01476 or LFDGHD_02289

2. 2 Methylprop 2 enoyl CoA  2 Methylbut 2 enoyl CoA, EC 4.2.1.17
   Trans-2-Methylbut-2-enoyl-CoA + H2O → (S)-3-Hydroxy-2-methylbutyryl-CoA  (cytosol)
   Genes: LFDGHD_01476 or LFDGHD_02289

3. 3 hydroxyacyl CoA dehydrogenase  2 Methylacetoacetyl CoA, EC 1.1.1.178, 1.1.1.35
   (S)-3-Hydroxy-2-methylbutyryl-CoA + Nicotinamide adenine dinucleotide ⇌ 2-Methyl-3-acetoacetyl-CoA + H+ + Nicotinamide adenine dinucleotide - reduced  (cytosol)
   Genes: LFDGHD_01156 or LFDGHD_02261

4. 2-Methylacetyl-CoA thiolase, EC 2.3.1.16, 2.3.1.9
   2-Methyl-3-acetoacetyl-CoA + Coenzyme A → Acetyl-CoA + Propanoyl-CoA  (cytosol)
   Genes: LFDGHD_01219

5. Methylcrotonoyl-CoA carboxylase, EC 6.4.1.4
   3-Methylbut-2-enoyl-CoA + ATP + Bicarbonate → 3-Methylglutaconyl-CoA + ADP + H+ + Phosphate  (cytosol)
   Genes: LFDGHD_03924

6. Methylglutaconyl-CoA hydratase, EC 4.2.1.18
   3-Methylglutaconyl-CoA + H2O ⇌ Hydroxymethylglutaryl CoA  (cytosol)
   Genes: LFDGHD_02247

7. 2-oxoisovalerate dehydrogenase (acylating; 4-methyl-2-oxopentaoate), EC 1.2.1.25
   4-Methyl-2-oxopentanoate + Coenzyme A + Nicotinamide adenine dinucleotide ⇌ CO2 + Isovaleryl-CoA + Nicotinamide adenine dinucleotide - reduced  (cytosol)
   Genes: LFDGHD_03050 or LFDGHD_03087 or (LFDGHD_03087 and LFDGHD_04890) or (LFDGHD_02063 and LFDGHD_04217 and LFDGHD_04890)

8. 2-oxoisovalerate dehydrogenase (acylating; 3-methyl-2-oxobutanoate), EC 1.2.1.25
   3-Methyl-2-oxobutanoate + Coenzyme A + Nicotinamide adenine dinucleotide → CO2 + Isobutyryl-CoA + Nicotinamide adenine dinucleotide - reduced  (cytosol)
   Genes: LFDGHD_03050 or LFDGHD_03087 or (LFDGHD_03087 and LFDGHD_04890) or (LFDGHD_02063 and LFDGHD_04217 and LFDGHD_04890)

9. 2-oxoisovalerate dehydrogenase (acylating; 3-methyl-2-oxopentanoate), EC 1.2.1.25
   (S)-3-Methyl-2-oxopentanoate + Coenzyme A + Nicotinamide adenine dinucleotide → 2-Methylbutanoyl-CoA + CO2 + Nicotinamide adenine dinucleotide - reduced  (cytosol)
   Genes: LFDGHD_03050 or LFDGHD_03087 or (LFDGHD_03087 and LFDGHD_04890) or (LFDGHD_02063 and LFDGHD_04217 and LFDGHD_04890)

Subsystem: Valine, leucine and isoleucine degradation